Transport, extracellular in Cutibacterium acnes ATCC 11828 (part 1 of 3)
Subsystem of AGORA2 Cutibacterium acnes ATCC 11828, a genome-scale metabolic model of Cutibacterium acnes ATCC 11828, version 2.01. It holds 463 reactions and 119 genes.

reaction | equation | compartment | EC | gene rule | PMID
Transport of D-Glucuronate (in),1-hydroxy S-ibuprofen-glucuronide | 1-hydroxy S-ibuprofen-glucuronide [extracellular space] → 1-hydroxy S-ibuprofen-glucuronide [cytosol] | several | - | 1091045.3.923_58.peg | -
beta-glucuronidase reaction product export,1-hydroxy S-ibuprofen | 1-hydroxy S-ibuprofen [cytosol] → 1-hydroxy S-ibuprofen [extracellular space] | several | - | - | -
transport of D-Glucuronate 1-OH-midazolam-glucuronide | 1-OH-midazolam-glucuronide [extracellular space] → 1-OH-midazolam-glucuronide [cytosol] | several | - | 1091045.3.923_58.peg | -
beta-glucuronidase reaction product export 1-OH-midazolam | 1-OH-midazolam [cytosol] → 1-OH-midazolam [extracellular space] | several | - | - | -
2-Demethylmenaquinone 8 uptake via ABC transporter | 2-Demethylmenaquinone 8 [extracellular space] + ATP [cytosol] + H2O [cytosol] → 2-Demethylmenaquinone 8 [cytosol] + ADP [cytosol] + H+ [cytosol] + phosphate [cytosol] | several | - | - | -
transport of D-Glucuronate 2-hydroxy-atorvastatin-acyl-glucuronide | 2-hydroxy-atorvastatin-acyl-glucuronide [extracellular space] → 2-hydroxy-atorvastatin-acyl-glucuronide [cytosol] | several | - | 1091045.3.923_58.peg | -
beta-glucuronidase reaction product export 2-hydroxy-atorvastatin-acid / ortho-hydroxy-atorvastatin acid | 2-hydroxy-atorvastatin-acid / ortho-hydroxy-atorvastatin acid [cytosol] → 2-hydroxy-atorvastatin-acid / ortho-hydroxy-atorvastatin acid [extracellular space] | several | - | - | -
transport of D-Glucuronate 2-hydroxy-atorvastatin-lactone-glucuronide | 2-hydroxy-atorvastatin-lactone-glucuronide [extracellular space] → 2-hydroxy-atorvastatin-lactone-glucuronide [cytosol] | several | - | 1091045.3.923_58.peg | -
beta-glucuronidase reaction product export 2-hydroxy-atorvastatin-lactone / ortho-hydroxy-atorvastatin lactone | 2-hydroxy-atorvastatin-lactone / ortho-hydroxy-atorvastatin lactone [cytosol] → 2-hydroxy-atorvastatin-lactone / ortho-hydroxy-atorvastatin lactone [extracellular space] | several | - | - | -
Transport of D-Glucuronate (in),2-hydroxy S-ibuprofen-glucuronide | 2-hydroxy S-ibuprofen-glucuronide [extracellular space] → 2-hydroxy S-ibuprofen-glucuronide [cytosol] | several | - | 1091045.3.923_58.peg | -
beta-glucuronidase reaction product export,2-hydroxy-S-ibuprofen | 2-hydroxy-S-ibuprofen [cytosol] → 2-hydroxy-S-ibuprofen [extracellular space] | several | - | - | -
2-Hydroxyphenylacetate transport in via proton symport reversible | 2-Hydroxyphenylacetate [extracellular space] + H+ [extracellular space] ⇌ 2-Hydroxyphenylacetate [cytosol] + H+ [cytosol] | several | - | - | -
transport of D-Glucuronate 2-Hydroxy Carbamazepine Glucuronide | 2-Hydroxy Carbamazepine Glucuronide [extracellular space] → 2-Hydroxy Carbamazepine Glucuronide [cytosol] | several | - | 1091045.3.923_58.peg | -
beta-glucuronidase reaction product export 2-Hydroxycarbamazepine | 2-Hydroxycarbamazepine [cytosol] → 2-Hydroxycarbamazepine [extracellular space] | several | - | - | -
transport of D-Glucuronate 2-Hydroxymetronidazole Glucuronide | 2-Hydroxymetronidazole Glucuronide [extracellular space] → 2-Hydroxymetronidazole Glucuronide [cytosol] | several | - | 1091045.3.923_58.peg | -
beta-glucuronidase reaction product export 2-Hydroxymetronidazole | 2-Hydroxymetronidazole [cytosol] → 2-Hydroxymetronidazole [extracellular space] | several | - | - | -
Transport of D-Glucuronate (in),3-hydroxy S-ibuprofen-glucuronide | 3-hydroxy S-ibuprofen-glucuronide [extracellular space] → 3-hydroxy S-ibuprofen-glucuronide [cytosol] | several | - | 1091045.3.923_58.peg | -
beta-glucuronidase reaction product export,3-hydroxy S-ibuprofen | 3-hydroxy S-ibuprofen [cytosol] → 3-hydroxy S-ibuprofen [extracellular space] | several | - | - | -
beta-glucuronidase reaction product export 3-methoxy-acetaminophen | 3-methoxy-acetaminophen [cytosol] → 3-methoxy-acetaminophen [extracellular space] | several | - | - | -
transport of D-Glucuronate 3-Hydroxy Carbamazepine Glucuronide | 3-Hydroxy Carbamazepine Glucuronide [extracellular space] → 3-Hydroxy Carbamazepine Glucuronide [cytosol] | several | - | 1091045.3.923_58.peg | -
beta-glucuronidase reaction product export 3-Hydroxycarbamazepine | 3-Hydroxycarbamazepine [cytosol] → 3-Hydroxycarbamazepine [extracellular space] | several | - | - | -
transport of D-Glucuronate 3-Hydroxydesloratadine Glucuronide | 3-Hydroxydesloratadine Glucuronide [extracellular space] → 3-Hydroxydesloratadine Glucuronide [cytosol] | several | - | 1091045.3.923_58.peg | -
beta-glucuronidase reaction product export 3-Hydroxydesloratadine | 3-Hydroxydesloratadine [cytosol] → 3-Hydroxydesloratadine [extracellular space] | several | - | - | -
transport of D-Glucuronate 3-Hydroxy N-Desethylamiodarone Glucuronide (3-Hydroxy_MDEA_Glc) (M15) | 3-Hydroxy N-Desethylamiodarone Glucuronide (3-Hydroxy_MDEA_Glc) (M15) [extracellular space] → 3-Hydroxy N-Desethylamiodarone Glucuronide (3-Hydroxy_MDEA_Glc) (M15) [cytosol] | several | - | 1091045.3.923_58.peg | -
beta-glucuronidase reaction product export 3-Hydroxy N-Desethylamiodarone (3-Hydroxy_MDEA) (M8) | 3-Hydroxy N-Desethylamiodarone (3-Hydroxy_MDEA) (M8) [cytosol] → 3-Hydroxy N-Desethylamiodarone (3-Hydroxy_MDEA) (M8) [extracellular space] | several | - | - | -
transport of D-Glucuronate 3-Hydroxymorphinan O-Glucuronide | 3-Hydroxymorphinan O-Glucuronide [extracellular space] → 3-Hydroxymorphinan O-Glucuronide [cytosol] | several | - | 1091045.3.923_58.peg | -
beta-glucuronidase reaction product export 3-Hydroxymorphinan | 3-Hydroxymorphinan [cytosol] → 3-Hydroxymorphinan [extracellular space] | several | - | - | -
transport of D-Glucuronate 4-Dehydroxytempol 1-O-Glucuronide | 4-Dehydroxytempol 1-O-Glucuronide [extracellular space] → 4-Dehydroxytempol 1-O-Glucuronide [cytosol] | several | - | 1091045.3.923_58.peg | -
beta-glucuronidase reaction product export 4-Dehydroxytempol | 4-Dehydroxytempol [cytosol] → 4-Dehydroxytempol [extracellular space] | several | - | - | -
transport of D-Glucuronate 4-OH-midazolam-glucuronide | 4-OH-midazolam-glucuronide [extracellular space] → 4-OH-midazolam-glucuronide [cytosol] | several | - | 1091045.3.923_58.peg | -
beta-glucuronidase reaction product export 4-OH-midazolam | 4-OH-midazolam [cytosol] → 4-OH-midazolam [extracellular space] | several | - | - | -
transport of D-Glucuronate 4-Hydroxydiclofenac Glucuronide | 4-Hydroxydiclofenac Glucuronide [extracellular space] → 4-Hydroxydiclofenac Glucuronide [cytosol] | several | - | 1091045.3.923_58.peg | -
beta-glucuronidase reaction product export 4-Hydroxydiclofenac | 4-Hydroxydiclofenac [cytosol] → 4-Hydroxydiclofenac [extracellular space] | several | - | - | -
transport of D-Glucuronate 4-Hydroxybenzyl Ketoprofen Glucuronide | 4-Hydroxybenzyl Ketoprofen Glucuronide [extracellular space] → 4-Hydroxybenzyl Ketoprofen Glucuronide [cytosol] | several | - | 1091045.3.923_58.peg | -
beta-glucuronidase reaction product export 4-Hydroxybenzyl Ketoprofen | 4-Hydroxybenzyl Ketoprofen [cytosol] → 4-Hydroxybenzyl Ketoprofen [extracellular space] | several | - | - | -
transport of D-Glucuronate 4-Hydroxy Levamisole Glucuronide | 4-Hydroxy Levamisole Glucuronide [extracellular space] → 4-Hydroxy Levamisole Glucuronide [cytosol] | several | - | 1091045.3.923_58.peg | -
beta-glucuronidase reaction product export 4-Hydroxy Levamisole (M1) | 4-Hydroxy Levamisole (M1) [cytosol] → 4-Hydroxy Levamisole (M1) [extracellular space] | several | - | - | -
transport of D-Glucuronate 4-Hydroxymethamphetamine Glucuronide | 4-Hydroxymethamphetamine Glucuronide [extracellular space] → 4-Hydroxymethamphetamine Glucuronide [cytosol] | several | - | 1091045.3.923_58.peg | -
beta-glucuronidase reaction product export 4-Hydroxymethamphetamine | 4-Hydroxymethamphetamine [cytosol] → 4-Hydroxymethamphetamine [extracellular space] | several | - | - | -
transport of D-Glucuronate 4-Hydroxypropranolol Glucuronide | 4-Hydroxypropranolol Glucuronide [extracellular space] → 4-Hydroxypropranolol Glucuronide [cytosol] | several | - | 1091045.3.923_58.peg | -
beta-glucuronidase reaction product export 4-Hydroxypropanolol | 4-Hydroxypropanolol [cytosol] → 4-Hydroxypropanolol [extracellular space] | several | - | - | -
transport of D-Glucuronate 4-Hydroxy Triazolam Glucuronide | 4-Hydroxy Triazolam Glucuronide [extracellular space] → 4-Hydroxy Triazolam Glucuronide [cytosol] | several | - | 1091045.3.923_58.peg | -
beta-glucuronidase reaction product export 4-Hydroxytriazolam | 4-Hydroxytriazolam [cytosol] → 4-Hydroxytriazolam [extracellular space] | several | - | - | -
transport of D-Glucuronate 4-Hydroxyvoriconazole Glucuronide | 4-Hydroxyvoriconazole Glucuronide [extracellular space] → 4-Hydroxyvoriconazole Glucuronide [cytosol] | several | - | 1091045.3.923_58.peg | -
beta-glucuronidase reaction product export 4-Hydroxyvoriconazole | 4-Hydroxyvoriconazole [cytosol] → 4-Hydroxyvoriconazole [extracellular space] | several | - | - | -
transport of D-Glucuronate 5-hydroxy-fluvastatin-glucuronide | 5-hydroxy-fluvastatin-glucuronide [extracellular space] → 5-hydroxy-fluvastatin-glucuronide [cytosol] | several | - | 1091045.3.923_58.peg | -
beta-glucuronidase reaction product export 5-hydroxy-fluvastatin | 5-hydroxy-fluvastatin [cytosol] → 5-hydroxy-fluvastatin [extracellular space] | several | - | - | -
transport of D-Glucuronate 5-Hydroxy-Sulfapyridine-O-Glucuronide | 5-Hydroxy-Sulfapyridine-O-Glucuronide [extracellular space] → 5-Hydroxy-Sulfapyridine-O-Glucuronide [cytosol] | several | - | 1091045.3.923_58.peg | -
beta-glucuronidase reaction product export 5-Hydroxy-Sulfapyridine | 5-Hydroxy-Sulfapyridine [cytosol] → 5-Hydroxy-Sulfapyridine [extracellular space] | several | - | - | -
transport of D-Glucuronate 6-beta-OH-gliclazide-glucuronide | 6-beta-OH-gliclazide-glucuronide [extracellular space] → 6-beta-OH-gliclazide-glucuronide [cytosol] | several | - | 1091045.3.923_58.peg | -
beta-glucuronidase reaction product export 6-beta-OH-gliclazide | 6-beta-OH-gliclazide [cytosol] → 6-beta-OH-gliclazide [extracellular space] | several | - | - | -
transport of D-Glucuronate 6-hydroxy-fluvastatin-glucuronide | 6-hydroxy-fluvastatin-glucuronide [extracellular space] → 6-hydroxy-fluvastatin-glucuronide [cytosol] | several | - | 1091045.3.923_58.peg | -
beta-glucuronidase reaction product export 6-hydroxy-fluvastatin | 6-hydroxy-fluvastatin [cytosol] → 6-hydroxy-fluvastatin [extracellular space] | several | - | - | -
Transport of D-Glucuronate (in),7-beta-OH-gliclazide-glucuronide | 7-beta-OH-gliclazide-glucuronide [extracellular space] → 7-beta-OH-gliclazide-glucuronide [cytosol] | several | - | 1091045.3.923_58.peg | -
beta-glucuronidase reaction product export,7-beta-OH-gliclazide | 7-beta-OH-gliclazide [cytosol] → 7-beta-OH-gliclazide [extracellular space] | several | - | - | -
transport of D-Glucuronate 7-hydroxy-Efavirenz Glucuronide | 7-hydroxy-Efavirenz Glucuronide [extracellular space] → 7-hydroxy-Efavirenz Glucuronide [cytosol] | several | - | 1091045.3.923_58.peg | -
beta-glucuronidase reaction product export 7-hydroxy-Efavirenz | 7-hydroxy-Efavirenz [cytosol] → 7-hydroxy-Efavirenz [extracellular space] | several | - | - | -
transport of D-Glucuronate 8 14-Dihydroxyefavirenz Glucuronide | 8,14-Dihydroxyefavirenz Glucuronide [extracellular space] → 8,14-Dihydroxyefavirenz Glucuronide [cytosol] | several | - | 1091045.3.923_58.peg | -
beta-glucuronidase reaction product export 8 14-Dihydroxyefavirenz | 8,14-Dihydroxyefavirenz [cytosol] → 8,14-Dihydroxyefavirenz [extracellular space] | several | - | - | -
transport of D-Glucuronate 8-hydroxy-Efavirenz Glucuronide | 8-hydroxy-Efavirenz Glucuronide [extracellular space] → 8-hydroxy-Efavirenz Glucuronide [cytosol] | several | - | 1091045.3.923_58.peg | -
beta-glucuronidase reaction product export 8-hydroxy-Efavirenz | 8-hydroxy-Efavirenz [cytosol] → 8-hydroxy-Efavirenz [extracellular space] | several | - | - | -
N-Acetyl-D-glucosamine transport via PEP:Pyr PTS | N-acetyl-D-glucosamine [extracellular space] + Phosphoenolpyruvate [cytosol] → N-acetyl-D-glucosamine 6-phosphate(2-) [cytosol] + Pyruvate [cytosol] | several | 2.7.1.69 | TIIST44_RS06390 and unknown gene and (TIIST44_RS10965 or TIIST44_RS06105) and (TIIST44_RS06105 or TIIST44_RS10965) | -
transport of D-Glucuronate Acetaminophen glucuronide | Acetaminophen glucuronide [extracellular space] → Acetaminophen glucuronide [cytosol] | several | - | 1091045.3.923_58.peg | -
transport of D-Glucuronate Acetaminophen Glucuronide | Acetaminophen Glucuronide [extracellular space] → Acetaminophen Glucuronide [cytosol] | several | - | 1091045.3.923_58.peg | -
beta-glucuronidase reaction product export Acetaminophen | acetaminophen/ paracetamol [cytosol] → acetaminophen/ paracetamol [extracellular space] | several | - | - | -
R acetoin diffusion | (R)-Acetoin [extracellular space] ⇌ (R)-Acetoin [cytosol] | several | - | - | -
transport of D-Glucuronate Acetyl 4-Aminobenzoylglycine Glucuronide | Acetyl 4-Aminobenzoylglycine Glucuronide [extracellular space] → Acetyl 4-Aminobenzoylglycine Glucuronide [cytosol] | several | - | 1091045.3.923_58.peg | -
beta-glucuronidase reaction product export Acetyl 4-Aminobenzoylglycine | Acetyl 4-Aminobenzoylglycine [cytosol] → Acetyl 4-Aminobenzoylglycine [extracellular space] | several | - | - | -
acetate transporter | Acetate [extracellular space] ⇌ Acetate [cytosol] | several | - | - | -
Adenosylcobalamin transport via ABC system | Adenosylcobalamin [extracellular space] + ATP [cytosol] + H2O [cytosol] → Adenosylcobalamin [cytosol] + ADP [cytosol] + H+ [cytosol] + phosphate [cytosol] | several | - | 1091045.3.1060_54.peg or 1091045.3.1061_56.peg or 1091045.3.1062_55.peg or 1091045.3.1312_56.peg or 1091045.3.2271_56.peg | -
L-alanyl-L-aspartate transport via ABC system | L-alanyl-L-aspartate [extracellular space] + ATP [cytosol] + H2O [cytosol] → ADP [cytosol] + L-alanyl-L-aspartate [cytosol] + H+ [cytosol] + phosphate [cytosol] | several | - | TIIST44_RS02000 or TIIST44_RS08130 or TIIST44_RS03485 | -
L-alanyl-L-glutamine transport via ABC system | L-alanyl-L-glutamine [extracellular space] + ATP [cytosol] + H2O [cytosol] → ADP [cytosol] + L-alanyl-L-glutamine [cytosol] + H+ [cytosol] + phosphate [cytosol] | several | - | TIIST44_RS02000 or TIIST44_RS08130 or TIIST44_RS03485 | -
L-alanyl-L-glutamate transport via ABC system | L-alanyl-L-glutamate [extracellular space] + ATP [cytosol] + H2O [cytosol] → ADP [cytosol] + L-alanyl-L-glutamate [cytosol] + H+ [cytosol] + phosphate [cytosol] | several | - | TIIST44_RS02000 or TIIST44_RS08130 or TIIST44_RS03485 | -
L-alanylglycine transport via ABC system | L-alanylglycine [extracellular space] + ATP [cytosol] + H2O [cytosol] → ADP [cytosol] + L-alanylglycine [cytosol] + H+ [cytosol] + phosphate [cytosol] | several | - | TIIST44_RS02000 or TIIST44_RS08130 or TIIST44_RS03485 | -
L-alanyl-L-histidine transport via ABC system | L-alanyl-L-histidine [extracellular space] + ATP [cytosol] + H2O [cytosol] → ADP [cytosol] + L-alanyl-L-histidine [cytosol] + H+ [cytosol] + phosphate [cytosol] | several | - | TIIST44_RS02000 or TIIST44_RS08130 or TIIST44_RS03485 | -
L-alanyl-L-leucine transport via ABC system | L-alanyl-L-leucine [extracellular space] + ATP [cytosol] + H2O [cytosol] → ADP [cytosol] + L-alanyl-L-leucine [cytosol] + H+ [cytosol] + phosphate [cytosol] | several | - | TIIST44_RS02000 or TIIST44_RS08130 or TIIST44_RS03485 | -
Transport of Alanine via Pat4 | L-alanine [extracellular space] ⇌ L-alanine [cytosol] | several | - | 1091045.3.214.peg or 1091045.3.854.peg or 1091045.3.871.peg or 1091045.3.872.peg | -
L-alanyl-L-threonine transport via ABC system | L-alanyl-L-threonine [extracellular space] + ATP [cytosol] + H2O [cytosol] → ADP [cytosol] + L-alanyl-L-threonine [cytosol] + H+ [cytosol] + phosphate [cytosol] | several | - | TIIST44_RS02000 or TIIST44_RS08130 or TIIST44_RS03485 | -
L-alanine transport in via proton symport | L-alanine [extracellular space] + H+ [extracellular space] → L-alanine [cytosol] + H+ [cytosol] | several | - | TIIST44_RS01670 | -
Allatoin transport in via proton symport | Allantoin [extracellular space] + H+ [extracellular space] ⇌ Allantoin [cytosol] + H+ [cytosol] | several | - | (TIIST44_RS11255 or TIIST44_RS03840) or WP_002514083.1 | -
transport of D-Glucuronate 4-Hydroxyalprazolam Glucuronide | 4-Hydroxyalprazolam Glucuronide [extracellular space] → 4-Hydroxyalprazolam Glucuronide [cytosol] | several | - | 1091045.3.923_58.peg | -
beta-glucuronidase reaction product export 4-Hydroxyalprazolam | 4-Hydroxyalprazolam [cytosol] → 4-Hydroxyalprazolam [extracellular space] | several | - | - | -
transport of D-Glucuronate Alpha-Hydroxyalprazolam Glucuronide | Alpha-Hydroxyalprazolam Glucuronide [extracellular space] → Alpha-Hydroxyalprazolam Glucuronide [cytosol] | several | - | 1091045.3.923_58.peg | -
beta-glucuronidase reaction product export Alpha-Hydroxyalprazolam | Alpha-Hydroxyalprazolam [cytosol] → Alpha-Hydroxyalprazolam [extracellular space] | several | - | - | -
transport of D-Glucuronate Desmethylalfentanil Glucuronide (AM14 Glucuronide) | Desmethylalfentanil Glucuronide (AM14 Glucuronide) [extracellular space] → Desmethylalfentanil Glucuronide (AM14 Glucuronide) [cytosol] | several | - | 1091045.3.923_58.peg | -
beta-glucuronidase reaction product export Desmethylalfentanil (AM14) | Desmethylalfentanil (AM14) [cytosol] → Desmethylalfentanil (AM14) [extracellular space] | several | - | - | -
beta-glucuronidase reaction product export AM1c (cyclosporine) | AM1c (cyclosporine) [cytosol] → AM1c (cyclosporine) [extracellular space] | several | - | - | -
transport of D-Glucuronate AM1c-glucuronide (cyclosporine) | AM1c-glucuronide (cyclosporine) [extracellular space] → AM1c-glucuronide (cyclosporine) [cytosol] | several | - | 1091045.3.923_58.peg | -
transport of D-Glucuronate N-(4-Hydroxyphenyl)Propanamide Glucuronide (AM5 Glucuronide) | N-(4-Hydroxyphenyl)Propanamide Glucuronide (AM5 Glucuronide) [extracellular space] → N-(4-Hydroxyphenyl)Propanamide Glucuronide (AM5 Glucuronide) [cytosol] | several | - | 1091045.3.923_58.peg | -
beta-glucuronidase reaction product export N-(4-Hydroxyphenyl)Propanamide (AM5) | N-(4-Hydroxyphenyl)Propanamide (AM5) [cytosol] → N-(4-Hydroxyphenyl)Propanamide (AM5) [extracellular space] | several | - | - | -
transport of D-Glucuronate Desmethylnoralfentanil Glucuronide (AM6 Glucuronide) | Desmethylnoralfentanil Glucuronide (AM6 Glucuronide) [extracellular space] → Desmethylnoralfentanil Glucuronide (AM6 Glucuronide) [cytosol] | several | - | 1091045.3.923_58.peg | -
beta-glucuronidase reaction product export Desmethylnoralfentanil (AM6) | Desmethylnoralfentanil (AM6) [cytosol] → Desmethylnoralfentanil (AM6) [extracellular space] | several | - | - | -
transport of D-Glucuronate Carboxylamiodarone Glucuronide (M19) | Carboxylamiodarone Glucuronide (M19) [extracellular space] → Carboxylamiodarone Glucuronide (M19) [cytosol] | several | - | 1091045.3.923_58.peg | -
beta-glucuronidase reaction product export Carboxylamiodarone (M12) | Carboxylamiodarone (M12) [cytosol] → Carboxylamiodarone (M12) [extracellular space] | several | - | - | -
transport of D-Glucuronate Amiodarone Glucuronide (M16) | Amiodarone Glucuronide (M16) [extracellular space] → Amiodarone Glucuronide (M16) [cytosol] | several | - | 1091045.3.923_58.peg | -
beta-glucuronidase reaction product export Amiodarone | Amiodarone [cytosol] → Amiodarone [extracellular space] | several | - | - | -
transport of D-Glucuronate Amantadine M6 Glucuronide | Amantadine M6 Glucuronide [extracellular space] → Amantadine M6 Glucuronide [cytosol] | several | - | 1091045.3.923_58.peg | -
beta-glucuronidase reaction product export Oxidation Product Of M3 M6 | Oxidation Product Of M3 M6 [cytosol] → Oxidation Product Of M3 M6 [extracellular space] | several | - | - | -
transport of D-Glucuronate 4-Aminobenzoylglycine Glucuronide | 4-Aminobenzoylglycine Glucuronide [extracellular space] → 4-Aminobenzoylglycine Glucuronide [cytosol] | several | - | 1091045.3.923_58.peg | -
beta-glucuronidase reaction product export 4-Aminobenzoylglycine | 4-Aminobenzoylglycine [cytosol] → 4-Aminobenzoylglycine [extracellular space] | several | - | - | -
arbutin transport via PEP:Pyr PTS | Arbutin [extracellular space] + Phosphoenolpyruvate [cytosol] → Arbutin 6-phosphate [cytosol] + Pyruvate [cytosol] | several | - | unknown gene and TIIST44_RS06390 and TIIST44_RS08965 and TIIST44_RS08965 and TIIST44_RS08965 | -
L-arabinose transport via ABC system | D-Arabinose [extracellular space] + ATP [cytosol] + H2O [cytosol] → ADP [cytosol] + D-Arabinose [cytosol] + H+ [cytosol] + phosphate [cytosol] | several | - | - | -
L-asparagine reversible transport via proton symport | L-asparagine [extracellular space] + H+ [extracellular space] ⇌ L-asparagine [cytosol] + H+ [cytosol] | several | - | - | -
beta-glucuronidase reaction product export atorvastatin-acid | atorvastatin-acid [cytosol] → atorvastatin-acid [extracellular space] | several | - | - | -
transport of D-Glucuronate atorvastatin-acyl-glucuronide / G2 | atorvastatin-acyl-glucuronide / G2 [extracellular space] → atorvastatin-acyl-glucuronide / G2 [cytosol] | several | - | 1091045.3.923_58.peg | -
transport of D-Glucuronate atorvastatin-ether-glucuronide -G1 | atorvastatin-ether-glucuronide -G1 [extracellular space] → atorvastatin-ether-glucuronide -G1 [cytosol] | several | - | 1091045.3.923_58.peg | -
transport of D-Glucuronate atorvastatin-lactone-ether-glucuronide / G3 | atorvastatin-lactone-ether-glucuronide / G3 [extracellular space] → atorvastatin-lactone-ether-glucuronide / G3 [cytosol] | several | - | 1091045.3.923_58.peg | -
beta-glucuronidase reaction product export atorvastatin-lactone | atorvastatin-lactone [cytosol] → atorvastatin-lactone [extracellular space] | several | - | - | -
transport of D-Glucuronate Bis-(P-Hydroxy-Phenyl)-Pyridyl-2-Methane Glucuronide | Bis-(P-Hydroxy-Phenyl)-Pyridyl-2-Methane Glucuronide [extracellular space] → Bis-(P-Hydroxy-Phenyl)-Pyridyl-2-Methane Glucuronide [cytosol] | several | - | 1091045.3.923_58.peg | -
beta-glucuronidase reaction product export (Bis-(P-Hydroxyphenyl)-Pyridyl-2-Methane | (Bis-(P-Hydroxyphenyl)-Pyridyl-2-Methane [cytosol] → (Bis-(P-Hydroxyphenyl)-Pyridyl-2-Methane [extracellular space] | several | - | - | -
beta-glucuronidase reaction product export BILR 355 | BILR 355 [cytosol] → BILR 355 [extracellular space] | several | - | - | -
transport of D-Glucuronate BILR M10 | BILR M10 [extracellular space] → BILR M10 [cytosol] | several | - | 1091045.3.923_58.peg | -
transport of D-Glucuronate BILR M12 | BILR M12 [extracellular space] → BILR M12 [cytosol] | several | - | 1091045.3.923_58.peg | -
beta-glucuronidase reaction product export BILR M14 | BILR M14 [cytosol] → BILR M14 [extracellular space] | several | - | - | -
transport of D-Glucuronate BILR M15 | BILR M15 [extracellular space] → BILR M15 [cytosol] | several | - | 1091045.3.923_58.peg | -
transport of D-Glucuronate BILR M16 | BILR M16 [extracellular space] → BILR M16 [cytosol] | several | - | 1091045.3.923_58.peg | -
beta-glucuronidase reaction product export BILR M7 | BILR M7 [cytosol] → BILR M7 [extracellular space] | several | - | - | -
transport of D-Glucuronate Bosentan Glucuronide | Bosentan Glucuronide [extracellular space] → Bosentan Glucuronide [cytosol] | several | - | 1091045.3.923_58.peg | -
beta-glucuronidase reaction product export Bosentan | Bosentan [cytosol] → Bosentan [extracellular space] | several | - | - | -
Biotin transport via ABC system | ATP [cytosol] + Biotin [extracellular space] + H2O [cytosol] → ADP [cytosol] + Biotin [cytosol] + H+ [cytosol] + phosphate [cytosol] | several | - | 1091045.3.1550_16.peg or 1091045.3.1551_18.peg or 1091045.3.1552_17.peg | -
transport of D-Glucuronate Benzoic acid glucuronide | Benzoic Acid Glucuronide [extracellular space] → Benzoic Acid Glucuronide [cytosol] | several | - | 1091045.3.923_58.peg | -
beta-glucuronidase reaction product export Benzoate | benzoate [cytosol] → benzoate [extracellular space] | several | - | - | -
Transport of D-Glucuronate (in),S-carboxy ibuprofen glucuronide | S-carboxy ibuprofen glucuronide [extracellular space] → S-carboxy ibuprofen glucuronide [cytosol] | several | - | 1091045.3.923_58.peg | -
beta-glucuronidase reaction product export,S-carboxy ibuprofen | S-carboxy ibuprofen [cytosol] → S-carboxy ibuprofen [extracellular space] | several | - | - | -
Calcium transport via proton antiport, irreversible | calcium(2+) [extracellular space] + H+ [cytosol] → calcium(2+) [cytosol] + H+ [extracellular space] | several | - | - | -
Cob(1)alamin transport via ABC system | ATP [cytosol] + Cob(I)alamin [extracellular space] + H2O [cytosol] → ADP [cytosol] + Cob(I)alamin [cytosol] + H+ [cytosol] + phosphate [cytosol] | several | 3.6.3.33 | TIIST44_RS05135 and unknown gene and TIIST44_RS05130 and unknown gene | -
Cob(II)alamin transport via ABC system | ATP [cytosol] + Cob(II)alamin [extracellular space] + H2O [cytosol] → ADP [cytosol] + Cob(II)alamin [cytosol] + H+ [cytosol] + phosphate [cytosol] | several | - | TIIST44_RS05130 and unknown gene and TIIST44_RS05135 | -
transport of D-Glucuronate Carbamazepine Glucuronide | Carbamazepine Glucuronide [extracellular space] → Carbamazepine Glucuronide [cytosol] | several | - | 1091045.3.923_58.peg | -
beta-glucuronidase reaction product export Carbamazepine | Carbamazepine [cytosol] → Carbamazepine [extracellular space] | several | - | - | -
cadmium transport out via ABC system | ATP [cytosol] + Cadmium [cytosol] + H2O [cytosol] → ADP [cytosol] + Cadmium [extracellular space] + H+ [cytosol] + phosphate [cytosol] | several | 3.6.3.3, 3.6.3.46 | TIIST44_RS10870 or TIIST44_RS04000 | -
cadmium transport out via antiport, reversible | Cadmium [cytosol] + H+ [extracellular space] + potassium [extracellular space] ⇌ Cadmium [extracellular space] + H+ [cytosol] + potassium [cytosol] | several | - | TIIST44_RS08360 | -
potassium transport via uniport reversible (facilitated diffusion) | potassium [extracellular space] ⇌ potassium [cytosol] | several | - | - | -
potassium proton antiporter irreversible | H+ [extracellular space] + potassium [cytosol] → H+ [cytosol] + potassium [extracellular space] | several | - | TIIST44_RS09235 or TIIST44_RS09230 | -
H+/K+ Gastric/Non-Gastric P-ATPase And ABC ATPase | ATP [cytosol] + H2O [cytosol] + potassium [extracellular space] → ADP [cytosol] + H+ [extracellular space] + potassium [cytosol] + phosphate [cytosol] | several | 3.6.3.10, 3.6.3.12 | TIIST44_RS05190 or TIIST44_RS05185 or TIIST44_RS05195 | -
Zinc transport out via antiport | H+ [extracellular space] + potassium [extracellular space] + Zinc [cytosol] ⇌ H+ [cytosol] + potassium [cytosol] + Zinc [extracellular space] | several | - | TIIST44_RS08360 | -
zinc transport via ABC system | ATP [cytosol] + H2O [cytosol] + Zinc [extracellular space] → ADP [cytosol] + H+ [cytosol] + phosphate [cytosol] + Zinc [cytosol] | several | 3.6.3.5 | (TIIST44_RS11285 or TIIST44_RS00505) and TIIST44_RS11275 and (TIIST44_RS11265 or TIIST44_RS00495) | -
transport of D-Glucuronate CD6168 Glucuronide | CD6168 Glucuronide [extracellular space] → CD6168 Glucuronide [cytosol] | several | - | 1091045.3.923_58.peg | -
beta-glucuronidase reaction product export CD6168 | CD6168 [cytosol] → CD6168 [extracellular space] | several | - | - | -
cellobiose transport via PEPPyr PTS | cellobiose [extracellular space] + Phosphoenolpyruvate [cytosol] → 6-Phospho-beta-D-glucosyl-(1,4)-D-glucose [cytosol] + Pyruvate [cytosol] | several | - | TIIST44_RS08770 and unknown gene | -
L-cysteinylglycine transport via ABC system | ATP [cytosol] + L-cysteinylglycine [extracellular space] + H2O [cytosol] → ADP [cytosol] + L-cysteinylglycine [cytosol] + H+ [cytosol] + phosphate [cytosol] | several | - | TIIST44_RS02000 or TIIST44_RS08130 or TIIST44_RS03485 | -
transport of D-Glucuronate Chloramphenicol 3-Glucuronide | Chloramphenicol 3-Glucuronide [extracellular space] → Chloramphenicol 3-Glucuronide [cytosol] | several | - | 1091045.3.923_58.peg | -
beta-glucuronidase reaction product export Chloramphenicol | Chloramphenicol [cytosol] → Chloramphenicol [extracellular space] | several | - | - | -
transport of D-Glucuronate Carboxycelecoxib Glucuronide | Carboxycelecoxib Glucuronide [extracellular space] → Carboxycelecoxib Glucuronide [cytosol] | several | - | 1091045.3.923_58.peg | -
beta-glucuronidase reaction product export Carboxycelecoxib | Carboxycelecoxib [cytosol] → Carboxycelecoxib [extracellular space] | several | - | - | -
transport of D-Glucuronate Celecoxib Glucuronide | Celecoxib Glucuronide [extracellular space] → Celecoxib Glucuronide [cytosol] | several | - | 1091045.3.923_58.peg | -
beta-glucuronidase reaction product export Celecoxib | Celecoxib [cytosol] → Celecoxib [extracellular space] | several | - | - | -
beta-glucuronidase reaction product export Clopidogrel Carboxylic Acid | Clopidogrel Carboxylic Acid [cytosol] → Clopidogrel Carboxylic Acid [extracellular space] | several | - | - | -
transport of D-Glucuronate Clopidogrel Acyl-Beta-D-Glucuronide | Clopidogrel Acyl-Beta-D-Glucuronide [extracellular space] → Clopidogrel Acyl-Beta-D-Glucuronide [cytosol] | several | - | 1091045.3.923_58.peg | -
CO2 Transporter via Diffusion | CO2 [extracellular space] ⇌ CO2 [cytosol] | several | - | - | -
cobalt transport in/out via permease (no H+) | Co2+ [cytosol] ⇌ Co2+ [extracellular space] | several | - | TIIST44_RS01405 or TIIST44_RS07285 | -
beta-glucuronidase reaction product export cerivastatin-M1 | cerivastatin-M1 [cytosol] → cerivastatin-M1 [extracellular space] | several | - | - | -
beta-glucuronidase reaction product export cerivastatin-M23 | cerivastatin-M23 [cytosol] → cerivastatin-M23 [extracellular space] | several | - | - | -
cytosine transport inout via proton symporter | cytosine [extracellular space] + H+ [extracellular space] ⇌ cytosine [cytosol] + H+ [cytosol] | several | - | (WP_041444731.1 and unknown gene) or (TIIST44_RS03840 or TIIST44_RS11255) | -